Fatty acid degradation in Vibrio vulnificus (strain MO6-24/O)
Subsystem of Path2Models BMID000000141023, a genome-scale metabolic model of Vibrio vulnificus (strain MO6-24/O). It holds 33 reactions and 21 genes.
The model assigns no subsystems; reactions are grouped by the KEGG pathway of their KEGG reaction, so a group may be only a fragment of its pathway. Arrows are two-way because the pipeline did not curate directions.

- H(+) + palmitoyl-CoA + FAD ⇌ H(+) + FADH2 + (E)-hexadec-2-enoyl-CoA in the intracellular. Palmitoyl-CoA:oxygen 2-oxidoreductase (EC 1.3.3.6, 1.3.8.7, 1.3.8.8, 1.3.8.9, 1.3.99.-, 1.3.99.13, 1.3.99.3), encoded by VVMO6_00780. KEGG R01279.
- H2O + (E)-hexadec-2-enoyl-CoA ⇌ (S)-3-hydroxypalmitoyl-CoA in the intracellular. (S)-3-Hydroxyhexadecanoyl-CoA hydro-lyase (EC 4.2.1.17, 4.2.1.74), encoded by VVMO6_00859 or VVMO6_02953. KEGG R04738.
- H(+) + NADH(2-) + 3-oxopalmitoyl-CoA(4-) ⇌ NAD(+) + (S)-3-hydroxypalmitoyl-CoA in the intracellular. (S)-3-Hydroxyhexadecanoyl-CoA:NAD+ oxidoreductase (EC 1.1.1.211, 1.1.1.35), encoded by VVMO6_00859 or VVMO6_02953. KEGG R04737.
- H(+) + NADH(2-) + acetoacetyl-CoA(4-) ⇌ (S)-3-hydroxybutanoyl-CoA(4-) + NAD(+) in the intracellular. (S)-3-Hydroxybutanoyl-CoA:NAD+ oxidoreductase (EC 1.1.1.157, 1.1.1.211, 1.1.1.35), encoded by VVMO6_00859 or VVMO6_02953. KEGG R01975.
- H2O + crotonoyl-CoA(4-) ⇌ (S)-3-hydroxybutanoyl-CoA(4-) in the intracellular. (S)-3-Hydroxybutanoyl-CoA hydro-lyase (EC 4.2.1.-, 4.2.1.116, 4.2.1.17, 4.2.1.55), encoded by VVMO6_00859 or VVMO6_02953. KEGG R03026.
- (R)-3-hydroxybutanoyl-CoA(4-) ⇌ (S)-3-hydroxybutanoyl-CoA(4-) in the intracellular. (S)-3-Hydroxybutanoyl-CoA 3-epimerase (EC 5.1.2.3), encoded by VVMO6_00859 or VVMO6_02953. KEGG R03276.
- H(+) + NADH(2-) + 3-oxohexanoyl-CoA ⇌ (S)-3-hydroxyhexanoyl-CoA + NAD(+) in the intracellular. (S)-hydroxyhexanoyl-CoA:NAD+ oxidoreductase (EC 1.1.1.211, 1.1.1.35), encoded by VVMO6_00859 or VVMO6_02953. KEGG R04748.
- H2O + trans-hex-2-enoyl-CoA ⇌ (S)-3-hydroxyhexanoyl-CoA in the intracellular. (S)-Hydroxyhexanoyl-CoA hydro-lyase (EC 4.2.1.-, 4.2.1.17, 4.2.1.74), encoded by VVMO6_00859 or VVMO6_02953. KEGG R04749.
- H(+) + NADH(2-) + 3-oxooctanoyl-CoA ⇌ (S)-3-hydroxyoctanoyl-CoA + NAD(+) in the intracellular. (S)-hydroxyoctanoyl-CoA:NAD+ oxidoreductase (EC 1.1.1.211, 1.1.1.35), encoded by VVMO6_00859 or VVMO6_02953. KEGG R04745.
- H2O + trans-oct-2-enoyl-CoA ⇌ (S)-3-hydroxyoctanoyl-CoA in the intracellular. (S)-Hydroxyoctanoyl-CoA hydro-lyase (EC 4.2.1.17, 4.2.1.74), encoded by VVMO6_00859 or VVMO6_02953. KEGG R04746.
- H(+) + NADH(2-) + 3-oxodecanoyl-CoA ⇌ (S)-3-hydroxydecanoyl-CoA + NAD(+) in the intracellular. (S)-hydroxydecanoyl-CoA:NAD+ oxidoreductase (EC 1.1.1.211, 1.1.1.35), encoded by VVMO6_00859 or VVMO6_02953. KEGG R04743.
- H2O + trans-dec-2-enoyl-CoA ⇌ (S)-3-hydroxydecanoyl-CoA in the intracellular. (S)-Hydroxydecanoyl-CoA hydro-lyase (EC 4.2.1.17, 4.2.1.74), encoded by VVMO6_00859 or VVMO6_02953 or MetaCyc_GJJH_4090_MONOMER. KEGG R04744.
- H(+) + NADH(2-) + 3-oxolauroyl-CoA ⇌ (S)-3-hydroxylauroyl-CoA + NAD(+) in the intracellular. (S)-3-hydroxydodecanoyl-CoA:NAD+ oxidoreductase (EC 1.1.1.211, 1.1.1.35), encoded by VVMO6_00859 or VVMO6_02953. KEGG R04741.
- H2O + trans-dodec-2-enoyl-CoA(4-) ⇌ (S)-3-hydroxylauroyl-CoA in the intracellular. (S)-3-Hydroxydodecanoyl-CoA hydro-lyase (EC 4.2.1.17, 4.2.1.74), encoded by VVMO6_00859 or VVMO6_02953. KEGG R04170.
- H(+) + NADH(2-) + aldehyde ⇌ NAD(+) + a primary alcohol in the intracellular. primary_alcohol:NAD+ oxidoreductase (EC 1.1.1.1, 1.1.1.71), encoded by VVMO6_02043 or VVMO6_02378 or VVMO6_03472 or MetaCyc_GJJH_3604_MONOMER or MetaCyc_GJJH_1852_MONOMER or MetaCyc_GJJH_2124_MONOMER. KEGG R00623, R07326.
- H(+) + NADH(2-) + 3-oxotetradecanoyl-CoA ⇌ (S)-3-hydroxytetradecanoyl-CoA + NAD(+) in the intracellular. (S)-3-Hydroxytetradecanoyl-CoA:NAD+ oxidoreductase (EC 1.1.1.211, 1.1.1.35), encoded by VVMO6_00859 or VVMO6_02953. KEGG R04739.
- H2O + trans-tetradec-2-enoyl-CoA ⇌ (S)-3-hydroxytetradecanoyl-CoA in the intracellular. (S)-3-Hydroxytetradecanoyl-CoA hydro-lyase (EC 4.2.1.17, 4.2.1.74), encoded by VVMO6_00859 or VVMO6_02953. KEGG R04740.
- H2O + aldehyde + NAD(+) ⇌ 2 H(+) + NADH(2-) + fatty acid anion in the intracellular. Aldehyde:NAD+ oxidoreductase (EC 1.2.1.3, 1.2.1.5), encoded by VVMO6_04237 or MetaCyc_GJJH_3633_MONOMER or MetaCyc_GJJH_4376_MONOMER or MetaCyc_GJJH_1088_MONOMER. KEGG R00538, R00631.
- H(+) + FADH2 + trans-dec-2-enoyl-CoA ⇌ H(+) + decanoyl-CoA + FAD in the intracellular. Decanoyl-CoA:(acceptor) 2,3-oxidoreductase (EC 1.3.3.6, 1.3.8.7, 1.3.8.8, 1.3.99.-, 1.3.99.13, 1.3.99.3), encoded by VVMO6_00780. KEGG R04754.
- CoA + 3-oxolauroyl-CoA ⇌ acetyl-CoA(4-) + decanoyl-CoA in the intracellular. Decanoyl-CoA:acetyl-CoA C-acyltransferase (EC 2.3.1.155, 2.3.1.16, 2.3.1.9), encoded by VVMO6_00858 or VVMO6_02954. KEGG R04742.
- CoA + 3-oxohexanoyl-CoA ⇌ acetyl-CoA(4-) + butanoyl-CoA in the intracellular. butanoyl-CoA:acetyl-CoA C-butanoyltransferase (EC 2.3.1.155, 2.3.1.16, 2.3.1.9), encoded by VVMO6_03959 or VVMO6_04114 or VVMO6_00858 or VVMO6_02954. KEGG R01177.
- CoA + 3-oxooctanoyl-CoA ⇌ acetyl-CoA(4-) + hexanoyl-CoA in the intracellular. Hexanoyl-CoA:acetyl-CoA C-acyltransferase (EC 2.3.1.155, 2.3.1.16, 2.3.1.9), encoded by VVMO6_00858 or VVMO6_02954. KEGG R04747.
- CoA + 3-oxodecanoyl-CoA ⇌ acetyl-CoA(4-) + octanoyl-CoA(4-) in the intracellular. Octanoyl-CoA:acetyl-CoA C-acyltransferase (EC 2.3.1.155, 2.3.1.16, 2.3.1.9), encoded by VVMO6_00858 or VVMO6_02954. KEGG R03778.
- CoA + 3-oxotetradecanoyl-CoA ⇌ acetyl-CoA(4-) + lauroyl-CoA(4-) in the intracellular. Lauroyl-CoA:acetyl-CoA C-acyltransferase (EC 2.3.1.155, 2.3.1.16, 2.3.1.9), encoded by VVMO6_00858 or VVMO6_02954. KEGG R03858.
- CoA + 3-oxopalmitoyl-CoA(4-) ⇌ acetyl-CoA(4-) + myristoyl-CoA(4-) in the intracellular. myristoyl-CoA:acetylCoA C-myristoyltransferase (EC 2.3.1.155, 2.3.1.16, 2.3.1.9), encoded by VVMO6_00858 or VVMO6_02954. KEGG R03991.
- CoA + acetoacetyl-CoA(4-) ⇌ 2 acetyl-CoA(4-) in the intracellular. Acetyl-CoA:acetyl-CoA C-acetyltransferase (EC 2.3.1.16, 2.3.1.9), encoded by VVMO6_03959 or VVMO6_04114. KEGG R00238.
- H(+) + myristoyl-CoA(4-) + FAD ⇌ H(+) + FADH2 + trans-tetradec-2-enoyl-CoA in the intracellular. Tetradecanoyl-CoA:(acceptor) 2,3-oxidoreductase (EC 1.3.3.6, 1.3.8.7, 1.3.8.8, 1.3.8.9, 1.3.99.-, 1.3.99.13, 1.3.99.3), encoded by VVMO6_00780. KEGG R03990.
- H(+) + lauroyl-CoA(4-) + FAD ⇌ H(+) + FADH2 + trans-dodec-2-enoyl-CoA(4-) in the intracellular. Lauroyl-CoA:(acceptor) 2,3-oxidoreductase (EC 1.3.3.6, 1.3.8.7, 1.3.8.8, 1.3.99.-, 1.3.99.13, 1.3.99.3), encoded by VVMO6_00780. KEGG R03857.
- H(+) + octanoyl-CoA(4-) + FAD ⇌ H(+) + FADH2 + trans-oct-2-enoyl-CoA in the intracellular. Octanoyl-CoA:oxygen 2-oxidoreductase (EC 1.3.3.6, 1.3.8.7, 1.3.8.8, 1.3.99.-, 1.3.99.13, 1.3.99.3), encoded by VVMO6_00780. KEGG R03777.
- H(+) + FADH2 + trans-hex-2-enoyl-CoA ⇌ H(+) + hexanoyl-CoA + FAD in the intracellular. Hexanoyl-CoA:(acceptor) 2,3-oxidoreductase (EC 1.3.3.6, 1.3.8.1, 1.3.8.7, 1.3.8.8, 1.3.99.-, 1.3.99.13, 1.3.99.2, 1.3.99.3), encoded by VVMO6_00780. KEGG R04751.
- H(+) + crotonoyl-CoA(4-) + FADH2 ⇌ H(+) + butanoyl-CoA + FAD in the intracellular. Butanoyl-CoA:oxygen 2-oxidoreductase (EC 1.3.3.6, 1.3.8.1, 1.3.8.7, 1.3.99.-, 1.3.99.2, 1.3.99.3), encoded by VVMO6_00780. KEGG R01175.
- trans,cis-Lauro-2,6-dienoyl-CoA ⇌ cis,cis-3,6-Dodecadienoyl-CoA in the intracellular. cis,cis-3,6-Dodecadienoyl-CoA delta3-cis-delta2-trans-isomerase (EC 5.3.3.8), encoded by VVMO6_00859 or VVMO6_02953. KEGG R04756.
- diphosphate(3-) + AMP + palmitoyl-CoA ⇌ palmitate + CoA + ATP in the intracellular. Palmitate:CoA ligase (AMP-forming) (EC 6.2.1.12, 6.2.1.3), encoded by VVMO6_02173 or VVMO6_02644 or MetaCyc_GJJH_4514_MONOMER. KEGG R01280.

Genes: VVMO6_00780, VVMO6_00859, VVMO6_02953, VVMO6_03959, VVMO6_04114, VVMO6_00858, VVMO6_02954, MetaCyc_GJJH_4090_MONOMER, VVMO6_02043, VVMO6_02378, VVMO6_03472, MetaCyc_GJJH_3604_MONOMER, MetaCyc_GJJH_1852_MONOMER, MetaCyc_GJJH_2124_MONOMER, VVMO6_04237, MetaCyc_GJJH_3633_MONOMER, MetaCyc_GJJH_4376_MONOMER, MetaCyc_GJJH_1088_MONOMER, VVMO6_02173, VVMO6_02644, MetaCyc_GJJH_4514_MONOMER